Amino sugar and nucleotide sugar metabolism in Chlamydia pneumoniae TW-183
Subsystem of 182082.4 (emmamglass/PATHGENN), a genome-scale metabolic model of Chlamydia pneumoniae TW-183. It holds 7 reactions and 6 genes.
The model file names no subsystems; reactions are grouped by the subsystem or pathway that their identifiers have in BiGG, VMH, KEGG or MetaCyc, so a group may be only a fragment of its pathway.
Gene identifiers with a prefix, such as cpn:CPn0988, appear to be sequence matches in KEGG and can belong to other species.

reaction | equation | compartment | EC | gene rule | PMID
UDP-N-acetylmuramate:NADP+ oxidoreductase | UDP-MurNAc + NADP ⇌ UDP-N-acetylglucosamine enolpyruvate + NADPH + H+ | cytosol | 1.1.1.158, 1.3.1.98 | cpn:CPn0988 | -
UDP-N-acetylmuramate:NADP+ oxidoreductase | UDP-MurNAc + NAD ⇌ NADH + H+ + UDP-N-acetylglucosamine enolpyruvate | cytosol | 1.1.1.158, 1.3.1.98 | cpn:CPn0988 | -
chitobiose N-acetylglucosaminohydrolase | Chitobiose + H2O ⇌ 2 N-Acetyl-beta-D-glucosamine | cytosol | 3.2.1.52 | hhd:HBHAL_2473 | -
Phosphoglucosamine Mutase | D-Glucosamine phosphate ⇌ D-Glucosamine1-phosphate | cytosol | 5.4.2.10 | cpn:CPn0967 | -
Glucosamine-1-Phosphate N-Acetyltransferase | D-Glucosamine1-phosphate + Acetyl-CoA → CoA + H+ + N-Acetyl-D-glucosamine1-phosphate | cytosol | 2.3.1.157 | deh:cbdbA499 | -
Udp-N-Acetylglucosamine Diphosphorylase | UTP + N-Acetyl-D-glucosamine1-phosphate ⇌ UDP-N-acetylglucosamine + PPi | cytosol | 2.7.7.23 | deh:cbdbA499 or cpn:CPn0856 | -
Phosphoenolpyruvate:Udp-N-Acetyl-D-Glucosamine 1-Carboxyvinyl-Transferase | UDP-N-acetylglucosamine + Phosphoenolpyruvate → UDP-N-acetylglucosamine enolpyruvate + Phosphate | cytosol | 2.5.1.7 | cpn:CPn0571 | -

Genes: cpn:CPn0988, deh:cbdbA499, cpn:CPn0856, hhd:HBHAL_2473, cpn:CPn0967, cpn:CPn0571